# Cyanoamino acid metabolism - Rhodopseudomonas palustris TIE-1
KEGG pathway rpt00460
Organism: Rhodopseudomonas palustris TIE-1 (Prokaryotes > Bacteria > Alphaproteobacteria > Rhodopseudomonas)
Genes are placed on KEGG's reference pathway by orthology. The organism may not use every step.
Class: Metabolism > Metabolism of other amino acids

## Reactions
  Formamide => Ammonia. Formamide + H2O <=> Formate + Ammonia (R00524, EC 3.5.1.49). Catalysed by formamidase: Rpal_1448; formamidase: Rpal_2134.
  alpha-Aminopropiononitrile => Alanine. alpha-Aminopropiononitrile + 2 H2O <=> Alanine + Ammonia (R03542, EC 3.5.5.1). Catalysed by nitrilase: Rpal_1751, Rpal_4645.
  gamma-Amino-gamma-cyanobutanoate => Glutamate. gamma-Amino-gamma-cyanobutanoate + 2 H2O <=> Glutamate + Ammonia (R01887, EC 3.5.5.1). Catalysed by nitrilase: Rpal_1751, Rpal_4645.
  3-Cyano-L-alanine => gamma-Glutamyl-beta-cyanoalanine. 3-Cyano-L-alanine + L-Glutamate <=> gamma-Glutamyl-beta-cyanoalanine + H2O (R03970, EC 2.3.2.2). Catalysed by gamma-glutamyltranspeptidase / glutathione hydrolase: Rpal_0026, Rpal_0844, Rpal_2575, Rpal_4906.
  3-Aminopropiononitrile => gamma-Glutamyl-beta-aminopropiononitrile. 3-Aminopropiononitrile + L-Glutamate <=> gamma-Glutamyl-beta-aminopropiononitrile + H2O (R03971, EC 2.3.2.2). Catalysed by gamma-glutamyltranspeptidase / glutathione hydrolase: Rpal_0026, Rpal_0844, Rpal_2575, Rpal_4906.
  Dhurrin => (S)-4-Hydroxymandelonitrile. Dhurrin + H2O <=> (S)-4-Hydroxymandelonitrile + beta-D-Glucose (R10035, EC 3.2.1.21). Catalysed by beta-glucosidase: Rpal_1936.
  Glycine <=> L-Serine. 5,10-Methylenetetrahydrofolate + Glycine + H2O <=> Tetrahydrofolate + L-Serine (R00945, EC 2.1.2.1). Catalysed by glycine hydroxymethyltransferase: Rpal_3004, Rpal_3135.
  Prunasin => Mandelonitrile. Prunasin + H2O <=> Mandelonitrile + D-Glucose (R02558, EC 3.2.1.21). Catalysed by beta-glucosidase: Rpal_1936.
  Amygdalin => Prunasin. Prunasin + D-Glucose <=> Amygdalin + H2O (R02985, EC 3.2.1.21). Catalysed by beta-glucosidase: Rpal_1936.
  Lotaustralin => (2R)-2-Hydroxy-2-methylbutanenitrile. Lotaustralin + H2O <=> (2R)-2-Hydroxy-2-methylbutanenitrile + beta-D-Glucose (R10039, EC 3.2.1.21). Catalysed by beta-glucosidase: Rpal_1936.
  Linamarin => Acetone cyanohydrin. Linamarin + H2O <=> Acetone cyanohydrin + beta-D-Glucose (R10040, EC 3.2.1.21). Catalysed by beta-glucosidase: Rpal_1936.
